Cardiolipin Biosynthesis CL(12:0/a-15:0/19:0/24:0) (SMP0192168)

Organism: Homo sapiens
Category: Metabolite Pathway / Metabolic

Summary
Cardiolipin (CL) is an important component of the inner mitochondrial membrane where it constitutes about 20% of the total lipid composition. It is essential for the optimal function of numerous enzymes that are involved in mitochondrial energy metabolism (Wikipedia). Cardiolipin biosynthesis occurs mainly in the mitochondria, but there also exists an alternative synthesis route for CDP-diacylglycerol that takes place in the endoplasmic reticulum. This second route may supplement this pathway. All membrane-localized enzymes are coloured dark green in the image. First, dihydroxyacetone phosphate (or glycerone phosphate) from glycolysis is used by the cytosolic enzyme glycerol-3-phosphate dehydrogenase [NAD(+)] to synthesize sn-glycerol 3-phosphate. Second, the mitochondrial outer membrane enzyme glycerol-3-phosphate acyltransferase esterifies an acyl-group to the sn-1 position of sn-glycerol 3-phosphate to form 1-acyl-sn-glycerol 3-phosphate (lysophosphatidic acid or LPA). Third, the enzyme 1-acyl-sn-glycerol-3-phosphate acyltransferase converts LPA into phosphatidic acid (PA or 1,2-diacyl-sn-glycerol 3-phosphate) by esterifying an acyl-group to the sn-2 position of the glycerol backbone. PA is then transferred to the inner mitochondrial membrane to continue cardiolipin synthesis. Fourth, magnesium-dependent phosphatidate cytidylyltransferase catalyzes the conversion of PA into CDP-diacylglycerol. Fifth, CDP-diacylglycerol--glycerol-3-phosphate 3-phosphatidyltransferase synthesizes phosphatidylglycerophosphate (PGP). Sixth, phosphatidylglycerophosphatase and protein-tyrosine phosphatase dephosphorylates PGP to form phosphatidylglycerol (PG). Last, cardiolipin synthase catalyzes the synthesis of cardiolipin by transferring a phosphatidyl group from a second CDP-diacylglycerol to PG. It requires a divalent metal cation cofactor.

References
PMID 16678169, PMID 21173190, PMID 22409430, PMID 16460752, PMID 24549054, PMID 7772607, PMID 14702039, PMID 17974005